EMBL GEMs Fusobacterium russii ATCC 25533 593A: Amino acids and related molecules
Organism: Fusobacterium russii ATCC 25533 593A
5 reactions and 2 genes.
The model file names no subsystems; reactions are grouped by the subsystem or pathway that their identifiers have in BiGG, VMH, KEGG or MetaCyc, so a group may be only a fragment of its pathway.

1. Arginase, EC 3.5.3.1
   L-Arginine + H2O -> Urea + L Ornithine  (cytosol)
   Genes: WP_022819694.1

2. Ornithine transaminase, EC 2.6.1.13
   2-Oxoglutarate + L Ornithine -> L-Glutamate + L-Glutamate 5-semialdehyde  (cytosol)

3. Ornithine transacetylase, EC 2.3.1.35
   N2-Acetyl-L-ornithine + L-Glutamate <-> N-Acetyl-L-glutamate + L Ornithine  (cytosol)

4. Imidazolonepropionase, EC 3.5.2, 3.5.2.7
   H2O + 4-Imidazolone-5-propanoate -> N-Formimidoyl-L-glutamate  (cytosol)
   Genes: WP_022818790.1

5. 5 deoxyribos 5 ylhomocysteinase, EC 4.4.1.21
   H2O + S-Ribosyl-L-homocysteine -> L-Homocysteine + D-Ribose  (cytosol)

Genes: WP_022819694.1, WP_022818790.1